Phosphatidylcholine Biosynthesis PC(18:3(9Z,12Z,15Z)/20:0) (SMP0080677, PW081693)

Organism: Bos taurus
Category: Metabolite Pathway / Metabolic
Propagated by homology from SMP0014517

Description:
Phosphatidylcholines (PC) are a class of phospholipids that incorporate a phosphocholine headgroup into a diacylglycerol backbone. They are the most abundant phospholipid in eukaryotic cell membranes and has both structural and signalling roles. In eukaryotes, there exist two phosphatidylcholine biosynthesis pathways: the Kennedy pathway and the methylation pathway. The Kennedy pathway begins with the direct phosphorylation of free choline into phosphocholine followed by conversion into CDP-choline and subsequently phosphatidylcholine. It is the major synthesis route in animals. The methylation pathway involves the 3 successive methylations of phosphatidylethanolamine to form phosphatidylcholine. The first reaction of the Kennedy pathway involves the cytosol-localized enzyme choline/ethanolamine kinase catalyzing the conversion of choline into phosphocholine. Second, choline-phosphate cytidylyltransferase, localized to the endoplasmic reticulum membrane, catalyzes the conversion of phosphocholine to CDP-choline. Last, choline/ethanolaminephosphotransferase catalyzes phosphatidylcholine biosynthesis from CDP-choline. It requires either magnesium or manganese ions as cofactors. A parallel Kennedy pathway forms phosphatidylethanolamine from ethanolamine - the only difference being a different enzyme, ethanolamine-phosphate cytidylyltransferase, catalyzing the second step. Phosphatidylethanolamine is also synthesized from phosphatidylserine in the mitochondrial membrane by phosphatidylserine decarboxylase. Phosphatidylethanolamine funnels into the methylation pathway in which phosphatidylethanolamine N-methyltransferase (PEMT) then catalyzes three sequential N-methylation steps to convert phosphatidylethanolamine to phosphatidylcholine. PEMT uses S-adenosyl-L-methionine as a methyl donor.

Reactions:
1. PS(18:3(9Z,12Z,15Z)/20:0) => PE(18:3(9Z,12Z,15Z)/20:0) + Carbon dioxide; enzyme: Phosphatidylserine decarboxylase proenzyme, mitochondrial (PISD)
2. Transport: PE(18:3(9Z,12Z,15Z)/20:0) [Mitochondrial Inner Membrane] => PE(18:3(9Z,12Z,15Z)/20:0) [Mitochondrial membrane]
3. Transport: PE(18:3(9Z,12Z,15Z)/20:0) [Endoplasmic Reticulum Membrane] => PE(18:3(9Z,12Z,15Z)/20:0) [Mitochondrial membrane]
4. PE(18:3(9Z,12Z,15Z)/20:0) + S-Adenosylmethionine => S-Adenosylhomocysteine + PE-NMe(18:3(9Z,12Z,15Z)/20:0); enzyme: Phosphatidylethanolamine N-methyltransferase (PEMT)
5. PE-NMe(18:3(9Z,12Z,15Z)/20:0) + S-Adenosylmethionine => PE-NMe2(18:3(9Z,12Z,15Z)/20:0) + S-Adenosylhomocysteine; enzyme: Phosphatidylethanolamine N-methyltransferase (PEMT); EC 2.1.1.71
6. PE-NMe2(18:3(9Z,12Z,15Z)/20:0) + S-Adenosylmethionine => PC(18:3(9Z,12Z,15Z)/20:0) + S-Adenosylhomocysteine; enzyme: Phosphatidylethanolamine N-methyltransferase (PEMT); EC 2.1.1.71
7. Transport: PC(18:3(9Z,12Z,15Z)/20:0) [Endoplasmic Reticulum Membrane] => PC(18:3(9Z,12Z,15Z)/20:0) [Mitochondrial membrane]
8. Ethanolamine + Adenosine triphosphate => Adenosine diphosphate + Hydrogen Ion + O-Phosphoethanolamine; enzyme: Choline kinase alpha (CHKA); EC 2.7.1.82
9. Cytidine triphosphate + O-Phosphoethanolamine => CDP-Ethanolamine + Pyrophosphate; enzyme: Ethanolamine-phosphate cytidylyltransferase (PCYT2); EC 2.7.7.14
10. CDP-Ethanolamine + DG(18:3(9Z,12Z,15Z)/20:0/0:0) => Cytidine monophosphate + PE(18:3(9Z,12Z,15Z)/20:0); enzyme: Ethanolaminephosphotransferase 1 (SELENOI)
11. Choline + Adenosine triphosphate => Adenosine diphosphate + Phosphorylcholine; enzyme: Choline kinase alpha (CHKA)
12. Cytidine triphosphate + Phosphorylcholine => CDP-Choline + Pyrophosphate; enzyme: Ethanolamine-phosphate cytidylyltransferase (PCYT2); EC 2.7.7.15
13. DG(18:3(9Z,12Z,15Z)/20:0/0:0) + CDP-Choline => Cytidine monophosphate + PC(18:3(9Z,12Z,15Z)/20:0) + Hydrogen Ion; enzyme: Ethanolaminephosphotransferase 1 (SELENOI)

Proteins:
Phosphatidylethanolamine N-methyltransferase (PEMT, Q7YRH6); Phosphatidylserine decarboxylase proenzyme, mitochondrial (PISD, Q58DH2); Ethanolamine-phosphate cytidylyltransferase (PCYT2, Q5EA75); Choline kinase alpha (CHKA, F1MI39); Ethanolaminephosphotransferase 1 (SELENOI, Q17QM4)

Metabolites:
Adenosine diphosphate; Adenosine triphosphate; CDP-Choline; CDP-Ethanolamine; Carbon dioxide; Choline; Cytidine monophosphate; Cytidine triphosphate; DG(18:3(9Z,12Z,15Z)/20:0/0:0); Ethanolamine; Hydrogen Ion; O-Phosphoethanolamine; PC(18:3(9Z,12Z,15Z)/20:0); PE(18:3(9Z,12Z,15Z)/20:0); PE-NMe(18:3(9Z,12Z,15Z)/20:0); PE-NMe2(18:3(9Z,12Z,15Z)/20:0); PS(18:3(9Z,12Z,15Z)/20:0); Phosphorylcholine; Pyrophosphate; S-Adenosylhomocysteine; S-Adenosylmethionine

References:
PMID 16305752, PMID 19393038, PMID 6859873